AGORA2 Eggerthella sp YY7918: Fructose and mannose metabolism
Organism: Eggerthella sp YY7918
4 reactions and 4 genes.

reaction | equation | compartment | EC | gene rule | PMID
FBA2: D-Fructose 1-Phosphate D-Glyceraldehyde-3-Phosphate-Lyase | D-Fructose 1-phosphate ⇌ Dihydroxyacetone phosphate + D-Glyceraldehyde | cytosol | 4.1.2.13 | 502558.6.peg.1094 | -
RMPA: Rhamnulose-1-phosphate aldolase | L-Rhamnulose 1-phosphate ⇌ Dihydroxyacetone phosphate + (S)-lactaldehyde | cytosol | 4.1.2.19 | 502558.6.peg.990 | -
GMAND: GDP-D-Mannose Dehydratase | GDP-alpha-D-mannose(2-) → GDP-4-dehydro-6-deoxy-alpha-D-mannose(2-) + Water | cytosol | 4.2.1.47 | 502558.6.peg.666 | -
GFUCS: GDP-L-Fucose Synthase | GDP-4-dehydro-6-deoxy-alpha-D-mannose(2-) + proton + Nicotinamide adenine dinucleotide phosphate - reduced → GDP-L-fucose(2-) + Nicotinamide adenine dinucleotide phosphate | cytosol | 1.1.1.271 | 502558.6.peg.668 | -

Genes: 502558.6.peg.1094, 502558.6.peg.668, 502558.6.peg.666, 502558.6.peg.990